861.5 (emmamglass/PATHGENN): Alanine, aspartate and glutamate metabolism
Organism: Fusobacterium ulcerans
16 reactions and 26 genes.
The model file names no subsystems; reactions are grouped by the subsystem or pathway that their identifiers have in BiGG, VMH, KEGG or MetaCyc, so a group may be only a fragment of its pathway.
Gene identifiers with a prefix, such as ful:C4N20_11045, appear to be sequence matches in KEGG and can belong to other species.

1. L-Alanine:NAD+ oxidoreductase (deaminating) (rxn00278_c), EC 1.4.1.1
   H2O + NAD + L-Alanine <-> NADH + NH3 + Pyruvate + H+  (cytosol)
   Genes: ful:C4N20_11045

2. Alanine--Glyoxylate Aminotransferase (rxn32557_c), EC 2.6.1.44
   L-Alanine + Glyoxalate <-> Pyruvate + Glycine  (cytosol)
   Genes: pcl:Pcal_1612

3. (S)-1-Pyrroline-5-Carboxylate:Nad+ Oxidoreductase (rxn00503_c), EC 1.5.1.12
   1-Pyrroline-5-carboxylate + 2 H2O + NAD <-> NADH + L-Glutamate + H+  (cytosol)

4. Glucosamine--Fructose-6-Phosphate Aminotransferase (Isomerizing) (rxn32371_c), EC 2.6.1.16
   L-Glutamine + D-fructose-6-phosphate <-> L-Glutamate + D-Glucosamine phosphate  (cytosol)
   Genes: ful:C4N20_10260 or lfb:C1X05_09295

5. Glutamate-Ammonia Ligase (rxn19836_c), EC 6.3.1.2
   ATP + NH3 + L-Glutamate -> ADP + Phosphate + L-Glutamine + H+  (cytosol)
   Genes: ful:C4N20_04375

6. GLUN (rxn30680_c), EC 3.5.1.2, 3.5.1.38, 6.3.5.4
   H2O + L-Glutamine -> NH3 + L-Glutamate  (cytosol)
   Genes: ful:C4N20_08485 or ful:C4N20_00840 or ful:C4N20_00800 or fto:X557_09730 or ful:C4N20_00795 or ful:C4N20_00835 or aol:S58_44890

7. GOGAT (rxn27889_c), EC 1.4.1.13
   NADP + 2 L-Glutamate <-> NADPH + 2-Oxoglutarate + L-Glutamine + H+  (cytosol)
   Genes: ful:C4N20_11060 or ful:C4N20_13240

8. Glutamate Dehydrogenase 2 (rxn27887_c), EC 1.4.1.3, 1.4.1.4
   H2O + NADP + L-Glutamate <-> NADPH + NH3 + 2-Oxoglutarate + H+  (cytosol)
   Genes: ful:C4N20_11060 or ful:C4N20_13240 or ful:C4N20_11055

9. 2-oxoglutarate-glutamate aminotransferase (rxn30355_c), EC 2.6.1.1
   2-Oxoglutarate + L-Aspartate <-> L-Glutamate + Oxaloacetate  (cytosol)
   Genes: eat:EAT1b_3021 or ful:C4N20_11620

10. 2-(Nomega-L-arginino)succinate arginine-lyase (fumarate-forming) (rxn27716_c), EC 4.3.2.1
   L-Argininosuccinate <-> L-Arginine + Fumarate  (cytosol)
   Genes: ful:C4N20_00525

11. L-Aspartate ammonia-lyase (rxn00347_c), EC 3.5.1.38, 4.3.1.1
   L-Aspartate <-> NH3 + Fumarate  (cytosol)
   Genes: ful:C4N20_14340

12. L-ASPARTATE-OXIDASE-RXN (rxn32053_c), EC 1.4.3.16, 1.4.3.2
   H2O + O2 + L-Aspartate -> NH3 + H2O2 + Oxaloacetate  (cytosol)
   Genes: ful:C4N20_03260

13. Aspartate Racemase (rxn00348_c), EC 5.1.1.13
   L-Aspartate <-> D-Aspartate  (cytosol)
   Genes: ful:C4N20_07235 or ful:C4N20_07645

14. ASNN (rxn30618_c), EC 3.5.1.1, 3.5.1.38
   L-Asparagine + H2O -> NH3 + L-Aspartate  (cytosol)
   Genes: ful:C4N20_14335 or ftn:FTN_0588

15. L-Aspartate:ammonia ligase (AMP-forming) (rxn00340_c), EC 6.3.1.1, 6.3.5.4
   ATP + NH3 + L-Aspartate -> PPi + AMP + 2 H+ + L-Asparagine  (cytosol)
   Genes: ful:C4N20_13940

16. ARGSS (rxn27717_c), EC 6.3.4.5
   ATP + L-Aspartate + Citrulline -> PPi + AMP + 2 H+ + L-Argininosuccinate  (cytosol)
   Genes: ful:C4N20_01650